A KEGG organism pathway
Organism: Helicobacter pylori Puno135 (Prokaryotes > Bacteria > Campylobacterota > Helicobacter)
Genes are placed on KEGG's reference pathway by orthology. The organism may not use every step.

Reactions:
- UDP-alpha-D-galactose <=> UDP-glucose. UDP-glucose <=> UDP-alpha-D-galactose (R00291, EC 5.1.3.2). Catalysed by UDP-glucose 4-epimerase: HPPN135_05585.
- alpha-D-Glucose <=> alpha-D-Glucose 6-phosphate. ATP + alpha-D-Glucose <=> ADP + alpha-D-Glucose 6-phosphate (R01786, EC 2.7.1.2). Catalysed by glucokinase: glk (HPPN135_05630).
- D-Glucose 1-phosphate <=> UDP-glucose. UTP + D-Glucose 1-phosphate <=> Diphosphate + UDP-glucose (R00289, EC 2.7.7.9). Catalysed by UTP--glucose-1-phosphate uridylyltransferase: HPPN135_03190.
- D-Glucose 1-phosphate <=> alpha-D-Glucose 6-phosphate (R00959, EC 5.4.2.2). Catalysed by phosphomannomutase / phosphoglucomutase: HPPN135_06550.

Name of this pathway: Galactose metabolism - Helicobacter pylori Puno135
KEGG pathway heu00052
Class: Metabolism > Carbohydrate metabolism
